One subsystem of GCA_051201525.1 (dienerlab/2026_strain_course), a genome-scale metabolic model of an organism or community that the file does not name: 6 reactions and 3 genes.

- H2O + L-Glutamine => L-Glutamate + NH3 in the cytosol. L-Glutamine amidohydrolase (EC 3.5.1.38, 3.5.1.1), encoded by CP170812_1_2476 or CP170812_1_99.
- H2O + L-Asparagine => NH3 + L-Aspartate in the cytosol. L-Asparagine amidohydrolase (EC 3.5.1.38, 3.5.1.1), encoded by CP170812_1_2476 or CP170812_1_99.
- L-Aspartate => NH3 + Fumarate in the cytosol. L-Aspartate ammonia-lyase (EC 3.5.1.38, 3.5.1.1), encoded by CP170812_1_2476 or CP170812_1_99.
- ATP + L-Aspartate + tRNA(Asn) => PPi + H+ + AMP + Asp-tRNA(Asn) in the cytosol. L-Aspartate:tRNAAsn ligase (AMP-forming) (EC 6.1.1.23), encoded by CP170812_1_1502.
- ATP + L-Aspartate + tRNA(Asp) <=> PPi + H+ + AMP + L-Aspartyl-tRNA(Asp) in the cytosol. L-Aspartate:tRNA(Asp) ligase (AMP-forming) (EC 6.1.1.23), encoded by CP170812_1_1502.
- H2O + D-Glutamine => NH3 + D-Glutamate in the cytosol. D-Glutamine amidohydrolase (EC 3.5.1.38, 3.5.1.1), encoded by CP170812_1_2476 or CP170812_1_99.

Genes: CP170812_1_2476, CP170812_1_99, CP170812_1_1502

Subsystem: L-asparagine biosynthesis III (tRNA-dependent)